Pentose and glucuronate interconversions in Francisella tularensis subsp. novicida (strain U112)
Subsystem of Path2Models BMID000000141517, a genome-scale metabolic model of Francisella tularensis subsp. novicida (strain U112). It holds 4 reactions and 6 genes.
The model assigns no subsystems; reactions are grouped by the KEGG pathway of their KEGG reaction, so a group may be only a fragment of its pathway. Arrows are two-way because the pipeline did not curate directions.

reaction | equation | compartment | EC | gene rule | PMID
D-Ribulose-5-phosphate 3-epimerase | D-xylulose 5-phosphate(2-) <=> D-ribulose 5-phosphate(2-) | intracellular | 5.1.3.1 | FTN_1221 or MetaCyc_GC4M_1220_MONOMER | -
UTP:alpha-D-glucose-1-phosphate uridylyltransferase | H(+) + diphosphate(3-) + UDP-D-glucose(2-) <=> H(+) + UTP (3-) + alpha-D-glucose 1-phosphate(2-) | intracellular | 2.7.7.9 | FTN_0729 or MetaCyc_GC4M_728_MONOMER | -
2,5-dioxopentanoate:NADP+ 5-oxidoreductase | H2O + NADP(+) + 2,5-dioxopentanoate <=> 2 H(+) + 2-oxoglutarate + NADPH | intracellular | 1.2.1.-, 1.2.1.26, 1.2.1.3 | FTN_0963 | -
UDP-glucose:NAD+ 6-oxidoreductase | H2O + UDP-D-glucose(2-) + 2 NAD(+) <=> 3 H(+) + 2 NADH(2-) + UDP-alpha-D-glucuronate(3-) | intracellular | 1.1.1.22 | MetaCyc_GC4M_1425_MONOMER | -